Fructose and mannose metabolism in Lentilactobacillus buchneri DSM 20057
Subsystem of Lactobacillus buchneri DSM 20057 (Tjmoutinho/Lactobacillus), a genome-scale metabolic model of Lentilactobacillus buchneri DSM 20057. It holds 5 reactions and 6 genes.
The model file names no subsystems; reactions are grouped by the subsystem or pathway that their identifiers have in BiGG, VMH, KEGG or MetaCyc, so a group may be only a fragment of its pathway.

1. ATP:D-glyceraldehyde 3-phosphotransferase, EC 2.7.1.28
   ATP + D-Glyceraldehyde ⇌ ADP + H+ + Glyceraldehyde3-phosphate  (cytosol)
   Genes: 1423728_._3_._peg_._1417

2. D-Glucitol:NAD+ 2-oxidoreductase, EC 1.1.1.124, 1.1.1.138, 1.1.1.14
   NAD + Sorbitol ⇌ NADH + H+ + D-Fructose  (cytosol)
   Genes: 1423728_._3_._peg_._2053

3. ATP:D-fructose 1-phosphotransferase, EC 2.7.1.3
   ATP + D-Fructose ⇌ ADP + H+ + D-fructose-1-phosphate  (cytosol)
   Genes: 1423728_._3_._peg_._1516

4. ATP:D-fructose-1-phosphate 6-phosphotransferase, EC 2.7.1.56
   ATP + D-fructose-1-phosphate ⇌ ADP + H+ + D-fructose-1,6-bisphosphate  (cytosol)
   Genes: 1423728_._3_._peg_._1168

5. L-Rhamnulose-1-phosphate lactaldehyde-lyase, EC 4.1.2.19
   L-Rhamnulose 1-phosphate ⇌ Glycerone-phosphate + L-Lactaldehyde  (cytosol)
   Genes: 1423728_._3_._peg_._1740 or 1423728_._3_._peg_._873

Genes: 1423728_._3_._peg_._1417, 1423728_._3_._peg_._1168, 1423728_._3_._peg_._1516, 1423728_._3_._peg_._2053, 1423728_._3_._peg_._1740, 1423728_._3_._peg_._873